A KEGG organism pathway
Organism: Vibrio tapetis subsp. tapetis (Prokaryotes > Bacteria > other Gammaproteobacteria > Vibrio) (part 1 of 2)
Derived from the reference map by orthology, which does not show that the pathway is active here.

Reaction sequence 1:
Step 1: L-Glutamate => L-Glutamyl-tRNA(Glu). tRNA(Glu) + L-Glutamate + ATP <=> L-Glutamyl-tRNA(Glu) + Diphosphate + AMP (R05578, EC 6.1.1.17). Catalysed by glutamyl-tRNA synthetase: gltX (A1394).
Step 2: L-Glutamyl-tRNA(Glu) => (S)-4-Amino-5-oxopentanoate. L-Glutamyl-tRNA(Glu) + NADPH + H+ <=> (S)-4-Amino-5-oxopentanoate + tRNA(Glu) + NADP+ (R04109, EC 1.2.1.70). Catalysed by glutamyl-tRNA reductase: hemA (A1412).
Step 3: (S)-4-Amino-5-oxopentanoate => 5-Aminolevulinate. 5-Aminolevulinate <=> (S)-4-Amino-5-oxopentanoate (R02272, EC 5.4.3.8). Catalysed by glutamate-1-semialdehyde 2,1-aminomutase: hemL (A1607).
Step 4: 5-Aminolevulinate => Porphobilinogen. 2 5-Aminolevulinate <=> Porphobilinogen + 2 H2O (R00036, EC 4.2.1.24). Catalysed by porphobilinogen synthase: hemB (A3143).
Step 5: Porphobilinogen => Hydroxymethylbilane. 4 Porphobilinogen + H2O <=> Hydroxymethylbilane + 4 Ammonia (R00084, EC 2.5.1.61). Catalysed by hydroxymethylbilane synthase: hemC (A3375).
Step 6: Hydroxymethylbilane => Uroporphyrinogen III. Hydroxymethylbilane <=> Uroporphyrinogen III + H2O (R03165, EC 4.2.1.75). Catalysed by uroporphyrinogen-III synthase: hemD (A3374).
Step 7: Uroporphyrinogen III => Coproporphyrinogen III. Uroporphyrinogen III <=> Coproporphyrinogen III + 4 CO2 (R03197, EC 4.1.1.37). Catalysed by uroporphyrinogen decarboxylase: hemE (A2916).
Step 8: Coproporphyrinogen III => Protoporphyrinogen IX. Coproporphyrinogen III + Oxygen <=> Protoporphyrinogen IX + 2 CO2 + 2 H2O (R03220, EC 1.3.3.3). Catalysed by coproporphyrinogen III oxidase: hemF (A3324). Alternatively: Coproporphyrinogen III + 2 S-Adenosyl-L-methionine <=> Protoporphyrinogen IX + 2 CO2 + 2 L-Methionine + 2 5'-Deoxyadenosine (R06895, EC 1.3.98.3). Catalysed by oxygen-independent coproporphyrinogen III oxidase: hemN (A3136).
Step 9: Protoporphyrinogen IX => Protoporphyrin. Protoporphyrinogen IX + 3 Quinone <=> Protoporphyrin + 3 Hydroquinone (R09489, EC 1.3.5.3). Catalysed by menaquinone-dependent protoporphyrinogen oxidase: hemG (A3242).
Step 10: Protoporphyrin => Heme. Protoporphyrin + Fe2+ <=> Heme + 2 H+ (R00310, EC 4.98.1.1). Catalysed by protoporphyrin/coproporphyrin ferrochelatase: hemH (A1295).

Reaction sequence 2:
Step 1: Cob(II)yrinate a,c diamide => Adenosyl cobyrinate a,c diamide. 2 ATP + 2 Cob(II)yrinate a,c diamide + [Reduced NADPH---hemoprotein reductase] <=> 2 Triphosphate + 2 Adenosyl cobyrinate a,c diamide + [Oxidized NADPH---hemoprotein reductase] (R12184, EC 2.5.1.17). Catalysed by cob(I)alamin adenosyltransferase: btuR (A1140).
Step 2: Adenosyl cobyrinate a,c diamide => Adenosyl cobyrinate hexaamide. Adenosyl cobyrinate a,c diamide + 4 L-Glutamine + 4 ATP + 4 H2O <=> Adenosyl cobyrinate hexaamide + 4 L-Glutamate + 4 Orthophosphate + 4 ADP (R05225, EC 6.3.5.10). Catalysed by adenosylcobyric acid synthase: cobQ (B1729).
Step 3: Adenosyl cobyrinate hexaamide => Adenosyl cobinamide. ATP + Adenosyl cobyrinate hexaamide + (R)-1-Aminopropan-2-ol <=> ADP + Orthophosphate + Adenosyl cobinamide (R07302, EC 6.3.1.10). Catalysed by cobalamin biosynthesis protein CobC: cobC (B1457); adenosylcobinamide-phosphate synthase: A2636, cobD (B1456).
Step 4: Adenosyl cobinamide => Adenosyl cobinamide phosphate. Adenosyl cobinamide + ATP <=> Adenosyl cobinamide phosphate + ADP (R05221, EC 2.7.1.156). Catalysed by adenosylcobinamide kinase / adenosylcobinamide-phosphate guanylyltransferase: cobP (A0503). Alternatively: Adenosyl cobinamide + GTP <=> Adenosyl cobinamide phosphate + GDP (R06558, EC 2.7.1.156). Catalysed by adenosylcobinamide kinase / adenosylcobinamide-phosphate guanylyltransferase: cobP.
* Alternative to steps 3-4: Adenosyl cobyrinate hexaamide => Adenosyl cobinamide phosphate. Adenosyl cobyrinate hexaamide + D-1-Aminopropan-2-ol O-phosphate + ATP <=> Adenosyl cobinamide phosphate + ADP + Orthophosphate (R06529, EC 6.3.1.10). Catalysed by cobalamin biosynthesis protein CobC: cobC; adenosylcobinamide-phosphate synthase: A2636, cobD.
Step 5: Adenosyl cobinamide phosphate => Adenosine-GDP-cobinamide. Adenosyl cobinamide phosphate + GTP <=> Adenosine-GDP-cobinamide + Diphosphate (R05222, EC 2.7.7.62). Catalysed by adenosylcobinamide kinase / adenosylcobinamide-phosphate guanylyltransferase: cobP.
Step 6: New starting compound: Dimethylbenzimidazole => N1-(5-Phospho-alpha-D-ribosyl)-5,6-dimethylbenzimidazole. Nicotinate D-ribonucleotide + Dimethylbenzimidazole <=> Nicotinate + N1-(5-Phospho-alpha-D-ribosyl)-5,6-dimethylbenzimidazole + H+ (R04148, EC 2.4.2.21). Catalysed by nicotinate-nucleotide--dimethylbenzimidazole phosphoribosyltransferase: cobT (A0502).
Step 7: N1-(5-Phospho-alpha-D-ribosyl)-5,6-dimethylbenzimidazole => alpha-Ribazole. N1-(5-Phospho-alpha-D-ribosyl)-5,6-dimethylbenzimidazole + H2O <=> alpha-Ribazole + Orthophosphate (R04594, EC 3.1.3.73). Catalysed by alpha-ribazole phosphatase: B1802.
Step 8: Adenosine-GDP-cobinamide + alpha-Ribazole => Cobamide coenzyme. Cobamide coenzyme + GMP <=> Adenosine-GDP-cobinamide + alpha-Ribazole (R05223, EC 2.7.8.26). Catalysed by adenosylcobinamide-GDP ribazoletransferase: cobS (B1800).

Reaction sequence 3:
Step 1: GTP => 2,5-Diamino-6-(5-phospho-D-ribosylamino)pyrimidin-4(3H)-one. GTP + 4 H2O <=> Formate + 2,5-Diamino-6-(5-phospho-D-ribosylamino)pyrimidin-4(3H)-one + 2 Orthophosphate (R00425, EC 3.5.4.25). Catalysed by GTP cyclohydrolase II: ribA (A0343); 3,4-dihydroxy 2-butanone 4-phosphate synthase / GTP cyclohydrolase II: ribB (A2384).
Step 2: 2,5-Diamino-6-(5-phospho-D-ribosylamino)pyrimidin-4(3H)-one => 5-Amino-6-(5'-phosphoribosylamino)uracil. 2,5-Diamino-6-(5-phospho-D-ribosylamino)pyrimidin-4(3H)-one + H2O <=> 5-Amino-6-(5'-phosphoribosylamino)uracil + Ammonia (R03459, EC 3.5.4.26). Catalysed by diaminohydroxyphosphoribosylaminopyrimidine deaminase / 5-amino-6-(5-phosphoribosylamino)uracil reductase: ribD (A2386).
Step 3: 5-Amino-6-(5'-phosphoribosylamino)uracil => 5-Amino-6-(5'-phospho-D-ribitylamino)uracil. 5-Amino-6-(5'-phospho-D-ribitylamino)uracil + NADP+ <=> 5-Amino-6-(5'-phosphoribosylamino)uracil + NADPH + H+ (R03458, EC 1.1.1.193). Catalysed by diaminohydroxyphosphoribosylaminopyrimidine deaminase / 5-amino-6-(5-phosphoribosylamino)uracil reductase: ribD.
Step 4: 5-Amino-6-(5'-phospho-D-ribitylamino)uracil => 5-Amino-6-(1-D-ribitylamino)uracil. 5-Amino-6-(5'-phospho-D-ribitylamino)uracil + H2O <=> 5-Amino-6-(1-D-ribitylamino)uracil + Orthophosphate (R07280, EC 3.1.3.104). Catalysed by FMN hydrolase / 5-amino-6-(5-phospho-D-ribitylamino)uracil phosphatase: yigB (A3382).
Step 5: New starting compound: D-Ribulose 5-phosphate => L-3,4-Dihydroxybutan-2-one 4-phosphate. D-Ribulose 5-phosphate <=> L-3,4-Dihydroxybutan-2-one 4-phosphate + Formate (R07281, EC 4.1.99.12). Catalysed by 3,4-dihydroxy 2-butanone 4-phosphate synthase: ribB (A2462); 3,4-dihydroxy 2-butanone 4-phosphate synthase / GTP cyclohydrolase II: ribB.
Step 6: 5-Amino-6-(1-D-ribitylamino)uracil + L-3,4-Dihydroxybutan-2-one 4-phosphate => 6,7-Dimethyl-8-(D-ribityl)lumazine. 5-Amino-6-(1-D-ribitylamino)uracil + L-3,4-Dihydroxybutan-2-one 4-phosphate <=> 6,7-Dimethyl-8-(D-ribityl)lumazine + 2 H2O + Orthophosphate (R04457, EC 2.5.1.78). Catalysed by 6,7-dimethyl-8-ribityllumazine synthase: ribH (A2383).
Step 7: 6,7-Dimethyl-8-(D-ribityl)lumazine => Riboflavin. 2 6,7-Dimethyl-8-(D-ribityl)lumazine <=> Riboflavin + 5-Amino-6-(1-D-ribitylamino)uracil (R00066, EC 2.5.1.9). Catalysed by riboflavin synthase: ribC (A0707), ribE (A2385).
Step 8: Riboflavin => FMN. ATP + Riboflavin <=> ADP + FMN (R00549, EC 2.7.1.26). Catalysed by riboflavin kinase / FMN adenylyltransferase: ribF (A2561).
Step 9: FMN => FAD. ATP + FMN <=> Diphosphate + FAD (R00161, EC 2.7.7.2). Catalysed by riboflavin kinase / FMN adenylyltransferase: ribF.

Reaction sequence 4:
Step 1: Chorismate <=> Isochorismate (R01717, EC 5.4.4.2). Catalysed by menaquinone-specific isochorismate synthase: menF (A1986).
Step 2: Isochorismate => 2-Succinyl-5-enolpyruvyl-6-hydroxy-3-cyclohexene-1-carboxylate. Isochorismate + 2-Oxoglutarate <=> 2-Succinyl-5-enolpyruvyl-6-hydroxy-3-cyclohexene-1-carboxylate + CO2 (R08165, EC 2.2.1.9). Catalysed by 2-succinyl-5-enolpyruvyl-6-hydroxy-3-cyclohexene-1-carboxylate synthase: menD (A1985).
Step 3: 2-Succinyl-5-enolpyruvyl-6-hydroxy-3-cyclohexene-1-carboxylate => (1R,6R)-6-Hydroxy-2-succinylcyclohexa-2,4-diene-1-carboxylate. 2-Succinyl-5-enolpyruvyl-6-hydroxy-3-cyclohexene-1-carboxylate <=> (1R,6R)-6-Hydroxy-2-succinylcyclohexa-2,4-diene-1-carboxylate + Pyruvate (R08166, EC 4.2.99.20). Catalysed by 2-succinyl-6-hydroxy-2,4-cyclohexadiene-1-carboxylate synthase: yfbB (A1984).
Step 4: (1R,6R)-6-Hydroxy-2-succinylcyclohexa-2,4-diene-1-carboxylate => 2-Succinylbenzoate. 2-Succinylbenzoate + H2O <=> (1R,6R)-6-Hydroxy-2-succinylcyclohexa-2,4-diene-1-carboxylate (R04031, EC 4.2.1.113). Catalysed by o-succinylbenzoate synthase: menC (A1982).
Step 5: 2-Succinylbenzoate => 2-Succinylbenzoyl-CoA. ATP + 2-Succinylbenzoate + CoA <=> AMP + Diphosphate + 2-Succinylbenzoyl-CoA (R04030, EC 6.2.1.26). Catalysed by o-succinylbenzoate---CoA ligase: A1981.
Step 6: 2-Succinylbenzoyl-CoA => 1,4-Dihydroxy-2-naphthoyl-CoA. 2-Succinylbenzoyl-CoA <=> 1,4-Dihydroxy-2-naphthoyl-CoA + H2O (R07263, EC 4.1.3.36). Catalysed by naphthoate synthase: menB (A1983).
Step 7: 1,4-Dihydroxy-2-naphthoyl-CoA => 1,4-Dihydroxy-2-naphthoate. 1,4-Dihydroxy-2-naphthoyl-CoA + H2O <=> 1,4-Dihydroxy-2-naphthoate + CoA (R07262, EC 3.1.2.28). Catalysed by 1,4-dihydroxy-2-naphthoyl-CoA hydrolase: ydiI (B1648).
Step 8: 1,4-Dihydroxy-2-naphthoate + all-trans-Polyprenyl diphosphate => Demethylmenaquinol. all-trans-Polyprenyl diphosphate + 1,4-Dihydroxy-2-naphthoate <=> Demethylmenaquinol + Diphosphate + CO2 (R10757, EC 2.5.1.74). Catalysed by 1,4-dihydroxy-2-naphthoate polyprenyltransferase: menA (A2861).
Step 9: Demethylmenaquinol => Menaquinol. Demethylmenaquinol + S-Adenosyl-L-methionine <=> Menaquinol + S-Adenosyl-L-homocysteine (R09736, EC 2.1.1.163). Catalysed by demethylmenaquinone methyltransferase / 2-methoxy-6-polyprenyl-1,4-benzoquinol methylase: ubiE (A3150).

Reaction sequence 5:
Step 1: Chorismate <=> 4-Hydroxybenzoate. 4-Hydroxybenzoate + Pyruvate <=> Chorismate (R01302, EC 4.1.3.40). Catalysed by chorismate lyase: ubiC (A3429).
Step 2: 4-Hydroxybenzoate + all-trans-Polyprenyl diphosphate => 4-Hydroxy-3-polyprenylbenzoate. all-trans-Polyprenyl diphosphate + 4-Hydroxybenzoate <=> 4-Hydroxy-3-polyprenylbenzoate + Diphosphate (R05000, EC 2.5.1.39). Catalysed by 4-hydroxybenzoate polyprenyltransferase: ubiA (A3430).
Step 3: 4-Hydroxy-3-polyprenylbenzoate => 2-Polyprenylphenol. 2-Polyprenylphenol + CO2 <=> 4-Hydroxy-3-polyprenylbenzoate (R04985, EC 4.1.1.98). Catalysed by 4-hydroxy-3-polyprenylbenzoate decarboxylase: ubiD (A3352); flavin prenyltransferase: A2661.
Step 4: 2-Polyprenylphenol => 2-Polyprenyl-6-hydroxyphenol. 2-Polyprenylphenol + NADPH + H+ + Oxygen <=> 2-Polyprenyl-6-hydroxyphenol + NADP+ + H2O (R08768, EC 1.14.13.240). Catalysed by 2-polyprenylphenol 6-hydroxylase: visC (A0062).
Step 5: 2-Polyprenyl-6-hydroxyphenol => 2-Polyprenyl-6-methoxyphenol. 2-Polyprenyl-6-hydroxyphenol + S-Adenosyl-L-methionine <=> 2-Polyprenyl-6-methoxyphenol + S-Adenosyl-L-homocysteine (R08769, EC 2.1.1.222). Catalysed by 2-polyprenyl-6-hydroxyphenyl methylase / 3-demethylubiquinone-9 3-methyltransferase: ubiG (A0410).
Step 6: 2-Polyprenyl-6-methoxyphenol => 2-Methoxy-6-all-trans-polyprenyl-1,4-benzoquinol. 2-Polyprenyl-6-methoxyphenol + Oxygen <=> 2-Methoxy-6-all-trans-polyprenyl-1,4-benzoquinol + H2O (R12658, EC 1.14.13.-). Catalysed by 2-octaprenyl-6-methoxyphenol hydroxylase: ubiH (A0061).
Step 7: 2-Methoxy-6-all-trans-polyprenyl-1,4-benzoquinol => 5-Methoxy-2-methyl-3-(all-trans-polyprenyl)benzene-1,4-diol. S-Adenosyl-L-methionine + 2-Methoxy-6-all-trans-polyprenyl-1,4-benzoquinol <=> S-Adenosyl-L-homocysteine + 5-Methoxy-2-methyl-3-(all-trans-polyprenyl)benzene-1,4-diol (R09737, EC 2.1.1.201). Catalysed by demethylmenaquinone methyltransferase / 2-methoxy-6-polyprenyl-1,4-benzoquinol methylase: ubiE.
Step 8: 5-Methoxy-2-methyl-3-(all-trans-polyprenyl)benzene-1,4-diol => 3-Demethylubiquinol. 5-Methoxy-2-methyl-3-(all-trans-polyprenyl)benzene-1,4-diol + Reduced acceptor + Oxygen <=> 3-Demethylubiquinol + Acceptor + H2O (R12067, EC 1.14.99.60). Catalysed by 3-demethoxyubiquinol 3-hydroxylase: ubiF (A1423).
Step 9: 3-Demethylubiquinol => Ubiquinol. S-Adenosyl-L-methionine + 3-Demethylubiquinol <=> S-Adenosyl-L-homocysteine + Ubiquinol (R12657, EC 2.1.1.64). Catalysed by 2-polyprenyl-6-hydroxyphenyl methylase / 3-demethylubiquinone-9 3-methyltransferase: ubiG.

Reaction sequence 6 (genes listed for only part of it):
Step 1: Sulfur-carrier protein => Adenylyl-[sulfur-carrier protein]. Sulfur-carrier protein + ATP <=> Adenylyl-[sulfur-carrier protein] + Diphosphate (R07459, EC 2.7.7.73). Catalysed by sulfur carrier protein ThiS adenylyltransferase: thiF (A3230).
Step 2: Adenylyl-[sulfur-carrier protein] => Thiocarboxy-[sulfur-carrier protein]. [Enzyme]-S-sulfanylcysteine + Adenylyl-[sulfur-carrier protein] + Reduced acceptor <=> AMP + Thiocarboxy-[sulfur-carrier protein] + [Enzyme]-cysteine + Acceptor (R07461, EC 2.8.1.4). Catalysed by tRNA uracil 4-sulfurtransferase: thiI (A2374).
Step 3: New starting compound: L-Tyrosine => Iminoglycine. L-Tyrosine + S-Adenosyl-L-methionine + Reduced acceptor <=> Iminoglycine + 4-Cresol + 5'-Deoxyadenosine + L-Methionine + Acceptor (R10246, EC 4.1.99.19). Catalysed by 2-iminoacetate synthase: thiH (A3227).
Step 4: 1-Deoxy-D-xylulose 5-phosphate + Iminoglycine + Thiocarboxy-[sulfur-carrier protein] => 2-[(2R,5Z)-2-Carboxy-4-methylthiazol-5(2H)-ylidene]ethyl phosphate. 1-Deoxy-D-xylulose 5-phosphate + Iminoglycine + Thiocarboxy-[sulfur-carrier protein] <=> 2-[(2R,5Z)-2-Carboxy-4-methylthiazol-5(2H)-ylidene]ethyl phosphate + Sulfur-carrier protein + 2 H2O (R10247, EC 2.8.1.10). Catalysed by thiazole synthase: thiG (A3228).
Step 5: 2-[(2R,5Z)-2-Carboxy-4-methylthiazol-5(2H)-ylidene]ethyl phosphate => 2-(2-Carboxy-4-methylthiazol-5-yl)ethyl phosphate. Reaction R09977. No gene is listed for this step.
Step 6: New starting compound: Aminoimidazole ribotide => 4-Amino-2-methyl-5-(phosphooxymethyl)pyrimidine. Aminoimidazole ribotide + S-Adenosyl-L-methionine <=> 4-Amino-2-methyl-5-(phosphooxymethyl)pyrimidine + 5'-Deoxyadenosine + L-Methionine + Formate + CO (R03472, EC 4.1.99.17). Catalysed by phosphomethylpyrimidine synthase: thiC (A3232).
Step 7: 4-Amino-2-methyl-5-(phosphooxymethyl)pyrimidine => 4-Amino-5-hydroxymethyl-2-methylpyrimidine diphosphate. ATP + 4-Amino-2-methyl-5-(phosphooxymethyl)pyrimidine <=> ADP + 4-Amino-5-hydroxymethyl-2-methylpyrimidine diphosphate (R04509, EC 2.7.4.7). Catalysed by hydroxymethylpyrimidine/phosphomethylpyrimidine kinase: thiD (B0314).
Step 8: 4-Amino-5-hydroxymethyl-2-methylpyrimidine diphosphate + 2-(2-Carboxy-4-methylthiazol-5-yl)ethyl phosphate => Thiamin monophosphate. 4-Amino-5-hydroxymethyl-2-methylpyrimidine diphosphate + 2-(2-Carboxy-4-methylthiazol-5-yl)ethyl phosphate <=> Thiamin monophosphate + Diphosphate + CO2 (R10712, EC 2.5.1.3). Catalysed by thiamine-phosphate pyrophosphorylase: thiE (A3231).
Step 9: Thiamin monophosphate => Thiamin diphosphate. ATP + Thiamin monophosphate <=> ADP + Thiamin diphosphate (R00617, EC 2.7.4.16). Catalysed by thiamine-monophosphate kinase: thiL (A2381).

Reaction sequence 7:
Step 1: Chorismate <=> 4-Hydroxybenzoate. Reaction R01302 (ubiC), as in step 1 of reaction sequence 5.
Step 2: 4-Hydroxybenzoate + all-trans-Polyprenyl diphosphate => 4-Hydroxy-3-polyprenylbenzoate. Reaction R05000 (ubiA), as in step 2 of reaction sequence 5.
Step 3: 4-Hydroxy-3-polyprenylbenzoate => 2-Polyprenylphenol. Reaction R04985 (ubiD, A2661), as in step 3 of reaction sequence 5.
Step 4: 2-Polyprenylphenol => 2-Polyprenyl-6-hydroxyphenol. 2-Polyprenylphenol + Prephenate + Acceptor <=> 2-Polyprenyl-6-hydroxyphenol + Phenylpyruvate + CO2 + Reduced acceptor (R13439, EC 1.97.1.15). Catalysed by 2-(all-trans-polyprenyl)phenol 6-hydroxylase (prephenate) UbiU: yhbU (A1577); 2-(all-trans-polyprenyl)phenol 6-hydroxylase (prephenate) UbiV: yhbV (A1578).
Step 5: 2-Polyprenyl-6-hydroxyphenol => 2-Polyprenyl-6-methoxyphenol. Reaction R08769 (ubiG), as in step 5 of reaction sequence 5.
Step 6: 2-Polyprenyl-6-methoxyphenol => 2-Methoxy-6-all-trans-polyprenyl-1,4-benzoquinol. 2-Polyprenyl-6-methoxyphenol + Prephenate + Acceptor <=> 2-Methoxy-6-all-trans-polyprenyl-1,4-benzoquinol + Phenylpyruvate + CO2 + Reduced acceptor (R13440, EC 1.97.1.15). Catalysed by 2-(all-trans-polyprenyl)phenol 6-hydroxylase (prephenate) UbiU: yhbU; 2-(all-trans-polyprenyl)phenol 6-hydroxylase (prephenate) UbiV: yhbV.
Step 7: 2-Methoxy-6-all-trans-polyprenyl-1,4-benzoquinol => 5-Methoxy-2-methyl-3-(all-trans-polyprenyl)benzene-1,4-diol. Reaction R09737 (ubiE), as in step 7 of reaction sequence 5.
Step 8: 5-Methoxy-2-methyl-3-(all-trans-polyprenyl)benzene-1,4-diol => 3-Demethylubiquinol. 5-Methoxy-2-methyl-3-(all-trans-polyprenyl)benzene-1,4-diol + Prephenate + Acceptor <=> 3-Demethylubiquinol + Phenylpyruvate + CO2 + Reduced acceptor (R13441, EC 1.97.1.15). Catalysed by 2-(all-trans-polyprenyl)phenol 6-hydroxylase (prephenate) UbiU: yhbU; 2-(all-trans-polyprenyl)phenol 6-hydroxylase (prephenate) UbiV: yhbV.
Step 9: 3-Demethylubiquinol => Ubiquinol. Reaction R12657 (ubiG), as in step 9 of reaction sequence 5.

Reaction sequence 8 (genes listed for only part of it):
Step 1: GTP => Formamidopyrimidine nucleoside triphosphate. GTP + H2O <=> Formamidopyrimidine nucleoside triphosphate (R00428, EC 3.5.4.16). Catalysed by GTP cyclohydrolase IA: folE (B1133).
Step 2: Formamidopyrimidine nucleoside triphosphate => 2,5-Diaminopyrimidine nucleoside triphosphate. Formamidopyrimidine nucleoside triphosphate + H2O <=> 2,5-Diaminopyrimidine nucleoside triphosphate + Formate (R05046, EC 3.5.4.16). Catalysed by GTP cyclohydrolase IA: folE.
Step 3: 2,5-Diaminopyrimidine nucleoside triphosphate <=> 2,5-Diamino-6-(5'-triphosphoryl-3',4'-trihydroxy-2'-oxopentyl)-amino-4-oxopyrimidine (R05048, EC 3.5.4.16). Catalysed by GTP cyclohydrolase IA: folE.
Step 4: 2,5-Diamino-6-(5'-triphosphoryl-3',4'-trihydroxy-2'-oxopentyl)-amino-4-oxopyrimidine => 7,8-Dihydroneopterin 3'-triphosphate. 7,8-Dihydroneopterin 3'-triphosphate + H2O <=> 2,5-Diamino-6-(5'-triphosphoryl-3',4'-trihydroxy-2'-oxopentyl)-amino-4-oxopyrimidine (R04639, EC 3.5.4.16). Catalysed by GTP cyclohydrolase IA: folE.
Step 5: 7,8-Dihydroneopterin 3'-triphosphate => Dihydroneopterin phosphate. 7,8-Dihydroneopterin 3'-triphosphate + H2O <=> Dihydroneopterin phosphate + Diphosphate (R04638, EC 3.6.1.67). Catalysed by dihydroneopterin triphosphate diphosphatase: B0398.
Step 6: Dihydroneopterin phosphate => 7,8-Dihydroneopterin. Reaction R04621. No gene is listed for this step.
Step 7: 7,8-Dihydroneopterin => 6-(Hydroxymethyl)-7,8-dihydropterin. 7,8-Dihydroneopterin <=> Glycolaldehyde + 6-(Hydroxymethyl)-7,8-dihydropterin (R03504, EC 4.1.2.25). Catalysed by 7,8-dihydroneopterin aldolase/epimerase/oxygenase: folB (A0191).
Step 8: 6-(Hydroxymethyl)-7,8-dihydropterin => 6-Hydroxymethyl-7,8-dihydropterin diphosphate. ATP + 6-(Hydroxymethyl)-7,8-dihydropterin <=> AMP + 6-Hydroxymethyl-7,8-dihydropterin diphosphate (R03503, EC 2.7.6.3). Catalysed by 2-amino-4-hydroxy-6-hydroxymethyldihydropteridine diphosphokinase: A0192, folK (A0269).
Step 9: From the product of step 7: 6-(Hydroxymethyl)-7,8-dihydropterin => Dihydropteroate. 6-(Hydroxymethyl)-7,8-dihydropterin + 4-Aminobenzoate <=> Dihydropteroate + H2O (R03066, EC 2.5.1.15). Catalysed by dihydropteroate synthase: folP (A1591).
Step 10: From the product of step 8: 6-Hydroxymethyl-7,8-dihydropterin diphosphate => Dihydropteroate. 6-Hydroxymethyl-7,8-dihydropterin diphosphate + 4-Aminobenzoate <=> Diphosphate + Dihydropteroate (R03067, EC 2.5.1.15). Catalysed by dihydropteroate synthase: folP.
Step 11: Dihydropteroate => Dihydrofolate. ATP + Dihydropteroate + L-Glutamate <=> ADP + Orthophosphate + Dihydrofolate (R02237, EC 6.3.2.12, 6.3.2.17). Catalysed by dihydrofolate synthase / folylpolyglutamate synthase: folC (A2160).
Step 12: Dihydrofolate <=> Tetrahydrofolate. Tetrahydrofolate + NAD+ <=> Dihydrofolate + NADH + H+ (R00936, EC 1.5.1.3). Catalysed by dihydrofolate reductase: folA (A0129). Alternatively: Tetrahydrofolate + NADP+ <=> Dihydrofolate + NADPH + H+ (R00939, EC 1.5.1.3). Catalysed by dihydrofolate reductase: folA.

Reaction sequence 9:
Step 1: D-Erythrose 4-phosphate <=> 4-Phospho-D-erythronate. D-Erythrose 4-phosphate + NAD+ + H2O <=> 4-Phospho-D-erythronate + NADH + H+ (R01825, EC 1.2.1.72). Catalysed by D-erythrose 4-phosphate dehydrogenase: epd (A0047).
Step 2: 4-Phospho-D-erythronate <=> 2-Oxo-3-hydroxy-4-phosphobutanoate. 4-Phospho-D-erythronate + NAD+ <=> 2-Oxo-3-hydroxy-4-phosphobutanoate + NADH + H+ (R04210, EC 1.1.1.290). Catalysed by erythronate-4-phosphate dehydrogenase: pdxB (A2166).
Step 3: 2-Oxo-3-hydroxy-4-phosphobutanoate <=> O-Phospho-4-hydroxy-L-threonine. O-Phospho-4-hydroxy-L-threonine + 2-Oxoglutarate <=> 2-Oxo-3-hydroxy-4-phosphobutanoate + L-Glutamate (R05085, EC 2.6.1.52). Catalysed by phosphoserine aminotransferase: serC (A0334).
Step 4: O-Phospho-4-hydroxy-L-threonine => 2-Amino-3-oxo-4-phosphonooxybutyrate. O-Phospho-4-hydroxy-L-threonine + NAD+ <=> 2-Amino-3-oxo-4-phosphonooxybutyrate + NADH + H+ (R05681, EC 1.1.1.262). Catalysed by 4-hydroxythreonine-4-phosphate dehydrogenase: pdxA (A0133).
Step 5: 2-Amino-3-oxo-4-phosphonooxybutyrate => 3-Amino-2-oxopropyl phosphate. 2-Amino-3-oxo-4-phosphonooxybutyrate <=> 3-Amino-2-oxopropyl phosphate + CO2 (R07406, EC 1.1.1.262). Catalysed by 4-hydroxythreonine-4-phosphate dehydrogenase: pdxA.
Step 6: 3-Amino-2-oxopropyl phosphate => Pyridoxine phosphate. 3-Amino-2-oxopropyl phosphate + 1-Deoxy-D-xylulose 5-phosphate <=> Pyridoxine phosphate + Orthophosphate + 2 H2O (R05838, EC 2.6.99.2). Catalysed by pyridoxine 5-phosphate synthase: pdxJ (A0077).
Step 7: Pyridoxine phosphate => Pyridoxal phosphate. Pyridoxine phosphate + Oxygen <=> Hydrogen peroxide + Pyridoxal phosphate (R00278, EC 1.4.3.5). Catalysed by pyridoxamine 5'-phosphate oxidase: pdxH (B0598).

Reaction sequence 10:
Step 1: L-Glutamine => Carbamoyl phosphate. 2 ATP + L-Glutamine + HCO3- + H2O <=> 2 ADP + Orthophosphate + L-Glutamate + Carbamoyl phosphate (R00575, EC 6.3.5.5). Catalysed by carbamoyl-phosphate synthase large subunit: carB (A2643); carbamoyl-phosphate synthase small subunit: carA (A2644).
Step 2: Carbamoyl phosphate => N-Carbamoyl-L-aspartate. Carbamoyl phosphate + L-Aspartate <=> Orthophosphate + N-Carbamoyl-L-aspartate (R01397, EC 2.1.3.2). Catalysed by aspartate carbamoyltransferase catalytic subunit: pyrB (A3656), pyrB (B0868); aspartate carbamoyltransferase regulatory subunit: pyrI (A3657), pyrI (B0867).
Step 3: N-Carbamoyl-L-aspartate => (S)-Dihydroorotate. (S)-Dihydroorotate + H2O <=> N-Carbamoyl-L-aspartate (R01993, EC 3.5.2.3). Catalysed by dihydroorotase: pyrC (B1570).
Step 4: (S)-Dihydroorotate => Orotate. (S)-Dihydroorotate + Quinone <=> Orotate + Hydroquinone (R01868, EC 1.3.5.2). Catalysed by dihydroorotate dehydrogenase: pyrD (A0609).
Step 5: Orotate + 5-Phospho-alpha-D-ribose 1-diphosphate => Orotidine 5'-phosphate. Orotidine 5'-phosphate + Diphosphate <=> Orotate + 5-Phospho-alpha-D-ribose 1-diphosphate (R01870, EC 2.4.2.10). Catalysed by orotate phosphoribosyltransferase: pyrE (A3084).
Step 6: Orotidine 5'-phosphate => UMP. Orotidine 5'-phosphate <=> UMP + CO2 (R00965, EC 4.1.1.23). Catalysed by orotidine-5'-phosphate decarboxylase: pyrF (A1102).

Reaction sequence 11:
Step 1: UMP <=> UDP. ATP + UMP <=> ADP + UDP (R00158, EC 2.7.4.22). Catalysed by uridylate kinase: pyrH (A2342).

Name of this pathway: Biosynthesis of cofactors - Vibrio tapetis subsp. tapetis
KEGG pathway vta01240
Class: Pathway map
